Starch and sucrose metabolism in Thermomonospora curvata (strain ATCC 19995 / DSM 43183 / JCM 3096 / NCIMB 10081)
Subsystem of Path2Models BMID000000141513, a genome-scale metabolic model of Thermomonospora curvata (strain ATCC 19995 / DSM 43183 / JCM 3096 / NCIMB 10081). It holds 29 reactions and 33 genes.
The model assigns no subsystems; reactions are grouped by the KEGG pathway of their KEGG reaction, so a group may be only a fragment of its pathway. Arrows are two-way because the pipeline did not curate directions.

1. alpha-D-Glucose 6-phosphate ketol-isomerase, EC 5.3.1.9
   beta-D-fructofuranose 6-phosphate(2-) <-> alpha-D-glucose 6-phosphate(2-)  (intracellular)
   Genes: Tcur_2212 or Tcur_4061

2. alpha-D-Glucose 1-phosphate 1,6-phosphomutase, EC 5.4.2.10, 5.4.2.2, 5.4.2.5, 5.4.2.6, 5.4.2.8
   alpha-D-glucose 6-phosphate(2-) <-> alpha-D-glucose 1-phosphate(2-)  (intracellular)
   Genes: Tcur_1724 or MetaCyc_GHHD_1757_MONOMER

3. UTP:alpha-D-glucose-1-phosphate uridylyltransferase, EC 2.7.7.9
   H(+) + diphosphate(3-) + UDP-D-glucose(2-) <-> H(+) + UTP (3-) + alpha-D-glucose 1-phosphate(2-)  (intracellular)
   Genes: Tcur_0911 or MetaCyc_GHHD_928_MONOMER

4. 1,4-alpha-D-Glucan:orthophosphate alpha-D-glucosyltransferase, EC 2.4.1.1
   linear maltodextrin + alpha-D-glucose 1-phosphate(2-) <-> starch + phosphate  (intracellular)
   Genes: Tcur_3582

5. 1,4-alpha-D-Glucan:1,4-alpha-D-glucan 6-alpha-D-(1,4-alpha-D-glucano)-transferase, EC 2.4.1.18
   linear maltodextrin <-> starch  (intracellular)
   Genes: Tcur_3603

6. 1,4-alpha-D-Glucan glucanohydrolase, EC 3.2.1.1
   starch <-> starch + H2O  (intracellular)
   Genes: Tcur_3584

7. R09995
   alpha,alpha-trehalose <-> starch  (intracellular)
   Genes: Tcur_1775

8. 3-phospho-D-glyceroyl-phosphate:alpha-D-glucose-1-phosphate 6-phosphotransferase, EC 2.7.1.106
   H(+) + 3-phospho-D-glycerate + alpha-D-glucose 1,6-bisphosphate(4-) <-> 3-phosphonato-D-glyceroyl phosphate(4-) + alpha-D-glucose 1-phosphate(2-)  (intracellular)
   Genes: MetaCyc_GHHD_4249_MONOMER

9. CTP:alpha-D-glucose-1-phosphate cytidylyltransferase, EC 2.7.7.33
   H(+) + diphosphate(3-) + CDP-D-glucose(2-) <-> H(+) + CTP(3-) + alpha-D-glucose 1-phosphate(2-)  (intracellular)

10. ATP:alpha-D-glucose 6-phosphotransferase, EC 2.7.1.1, 2.7.1.2
   H(+) + alpha-D-glucose 6-phosphate(2-) + ADP <-> ATP + alpha-D-glucose  (intracellular)
   Genes: Tcur_1056 or Tcur_1743 or Tcur_3047

11. sucrose alpha-glucohydrolase, EC 3.2.1.20, 3.2.1.21, 3.2.1.22, 3.2.1.26, 3.2.1.48
   sucrose + H2O <-> beta-D-fructofuranose + alpha-D-glucose  (intracellular)
   Genes: Tcur_1739

12. D-Glucoside glucohydrolase, EC 3.2.1.21
   H2O + D-glucoside <-> a primary alcohol + alpha-D-glucose  (intracellular)
   Genes: Tcur_1733 or Tcur_2184 or Tcur_4773

13. maltose glucohydrolase, EC 3.2.1.20
   maltose + H2O <-> 2 alpha-D-glucose  (intracellular)
   Genes: Tcur_1739 or Tcur_1347

14. alpha-D-Glucose 6-phosphate phosphohydrolase, EC 3.1.3.9
   H2O + alpha-D-glucose 6-phosphate(2-) <-> phosphate + alpha-D-glucose  (intracellular)
   Genes: Tcur_1056 or Tcur_1743 or Tcur_3047

15. UDPglucose:D-glucose-6-phosphate 1-alpha-D-glucosyltransferase, EC 2.4.1.15
   H(+) + UDP + alpha,alpha-trehalose 6-phosphate(2-) <-> alpha-D-glucose 6-phosphate(2-) + UDP-D-glucose(2-)  (intracellular)
   Genes: Tcur_0800 or Tcur_1967 or MetaCyc_GHHD_812_MONOMER or MetaCyc_GHHD_2004_MONOMER

16. UDP-glucose:NAD+ 6-oxidoreductase, EC 1.1.1.22
   H2O + UDP-D-glucose(2-) + 2 NAD(+) <-> 3 H(+) + 2 NADH(2-) + UDP-alpha-D-glucuronate(3-)  (intracellular)
   Genes: Tcur_2901 or MetaCyc_GHHD_2955_MONOMER

17. UDP-glucose:glycogen 4-alpha-D-glucosyltransferase, EC 2.4.1.12
   UDP + Cellulose <-> UDP-D-glucose(2-) + Cellulose  (intracellular)
   Genes: Tcur_4186

18. 1,4-beta-D-Glucan glucohydrolase, EC 3.2.1.21
   H2O + Cellulose <-> beta-D-glucose + Cellulose  (intracellular)
   Genes: Tcur_1733 or Tcur_2184 or Tcur_4773

19. cellobiose glucohydrolase, EC 3.2.1.21
   H2O + cellobiose <-> 2 beta-D-glucose  (intracellular)
   Genes: Tcur_1733 or Tcur_2184 or Tcur_4773

20. 1,4-(1,3;1,4)-beta-D-Glucan 4-glucanohydrolase, EC 3.2.1.4, 3.2.1.91
   H2O + Cellulose <-> cellobiose + Cellulose  (intracellular)
   Genes: Tcur_1738

21. Trehalose-6-phosphate phosphohydrolase, EC 3.1.3.12
   H2O + alpha,alpha-trehalose 6-phosphate(2-) <-> alpha,alpha-trehalose + phosphate  (intracellular)
   Genes: Tcur_0794 or MetaCyc_GHHD_806_MONOMER

22. R02780, EC 2.7.1.69
   2 H(+) + alpha,alpha-trehalose 6-phosphate(2-) + Protein histidine <-> alpha,alpha-trehalose + Protein N(pi)-phospho-L-histidine  (intracellular)
   Genes: Tcur_4028

23. Protein-N(pai)-phosphohistidine:sugar N(pai)-phosphotransferase, EC 2.7.1.69
   2 H(+) + maltose 6'-phosphate(2-) + Protein histidine <-> maltose + Protein N(pi)-phospho-L-histidine  (intracellular)
   Genes: Tcur_4028

24. 1,4-alpha-D-Glucan:1,4-alpha-D-glucan 4-alpha-D-glycosyltransferase, EC 2.4.1.25
   maltose <-> D-glucopyranose + linear maltodextrin  (intracellular)
   Genes: Tcur_1347 or Tcur_1739

25. alpha-maltose 1-phosphate:(1->4)-alpha-D-glucan 4-alpha-D-maltosyltransferase, EC 2.4.99.16
   linear maltodextrin + phosphate <-> alpha-maltose 1-phosphate + linear maltodextrin  (intracellular)
   Genes: Tcur_3583

26. ATP:alpha-maltose 1-phosphotransferase, EC 2.7.1.175
   H(+) + alpha-maltose 1-phosphate + ADP <-> maltose + ATP  (intracellular)
   Genes: Tcur_3585

27. Maltose alpha-D-glucosylmutase, EC 5.4.99.16, 5.4.99.6
   alpha,alpha-trehalose <-> maltose  (intracellular)
   Genes: Tcur_3584

28. ADP-glucose: D-glucose 1-alpha-D-glucosyltransferase, EC 2.4.1.245
   H(+) + alpha,alpha-trehalose + ADP <-> D-glucopyranose + ADP-D-glucose  (intracellular)
   Genes: MetaCyc_GHHD_3645_MONOMER

29. beta-D-Glucose 1-phosphate 1,6-phosphomutase, EC 5.4.2.6
   beta-D-glucose 1-phosphate(2-) <-> beta-D-glucose 6-phosphate(2-)  (intracellular)